One subsystem of . (ModelSEED/MicrobiomeNotebooks), a genome-scale metabolic model of Parabacteroides distasonis ATCC 8503: 17 reactions and 21 genes.
The model file names no subsystems; reactions are grouped by the subsystem or pathway that their identifiers have in BiGG, VMH, KEGG or MetaCyc, so a group may be only a fragment of its pathway.

1. N-Acetylneuraminate pyruvate-lyase (N-acetyl-D-mannosamine-forming), EC 2.7.1.59, 4.1.3.3, 4.2.1.66
   Neu5Ac ⇌ Pyruvate + N-Acetyl-D-mannosamine  (cytosol)
   Genes: MGNFBC_15150

2. N-acetyl-D-glucosamine 2-epimerase, EC 2.7.1.59, 5.1.3.8
   N-Acetyl-D-glucosamine ⇌ N-Acetyl-D-mannosamine  (cytosol)
   Genes: MGNFBC_15155

3. N-acetylmuramate 6-phosphate hydro-lyase (N-acetyl-D-glucosamine 6-phosphate forming), EC 4.2.1.126
   H2O + MurNAc 6-phosphate ⇌ H+ + D-Lactate + N-Acetyl-D-glucosamine 6-phosphate  (cytosol)
   Genes: MGNFBC_00410

4. N-Acetyl-D-glucosamine-6-phosphate amidohydrolase, EC 3.5.1.25
   H2O + N-Acetyl-D-glucosamine 6-phosphate ⇌ Acetate + D-Glucosamine phosphate  (cytosol)
   Genes: MGNFBC_01230 or MGNFBC_01235 or MGNFBC_16245

5. D-glucosamine-6-phosphate aminohydrolase (ketol isomerizing), EC 3.5.99.6
   H2O + D-Glucosamine phosphate → NH3 + D-fructose-6-phosphate  (cytosol)
   Genes: MGNFBC_01240 or MGNFBC_18415

6. D-Glucosamine 1-phosphate 1,6-phosphomutase, EC 5.4.2.10
   D-Glucosamine1-phosphate ⇌ D-Glucosamine phosphate  (cytosol)
   Genes: MGNFBC_08840

7. N-Acetyl-D-glucosamine 6-phosphate 2-epimerase, EC 5.1.3.9
   N-Acetyl-D-glucosamine 6-phosphate ⇌ N-Acetylmannosamine 6-phosphate  (cytosol)
   Genes: MGNFBC_09745

8. N-Acetyl-D-glucosamine 1-phosphate 1,6-phosphomutase, EC 5.4.2.3
   N-Acetyl-D-glucosamine 6-phosphate → N-Acetyl-D-glucosamine1-phosphate  (cytosol)

9. UTP:N-acetyl-alpha-D-glucosamine-1-phosphate uridylyltransferase, EC 2.7.7.23
   UTP + N-Acetyl-D-glucosamine1-phosphate → PPi + UDP-N-acetylglucosamine  (cytosol)

10. UDP-N-acetyl-D-glucosamine 2-epimerase, EC 3.2.1.183, 5.1.3.14
   H2O + UDP-N-acetylglucosamine → UDP + N-Acetyl-D-mannosamine  (cytosol)
   Genes: MGNFBC_00215 or MGNFBC_08235

11. UDP-N-acetyl-D-glucosamine 2-epimerase, EC 5.1.3.14
   UDP-N-acetylglucosamine ⇌ UDP-N-acetyl-D-mannosamine  (cytosol)
   Genes: MGNFBC_00215 or MGNFBC_08235

12. UDP-N-acetyl-D-mannosamine:NAD+ 1-oxidoreductase, EC 1.1.1.-, 1.1.1.336
   H2O + 2 NAD + UDP-N-acetyl-D-mannosamine ⇌ 2 NADH + 3 H+ + UDP-N-acetyl-D-mannosaminouronate  (cytosol)
   Genes: MGNFBC_00125 or MGNFBC_08240 or MGNFBC_00125 or MGNFBC_08240

13. Phosphoenolpyruvate:UDP-N-acetyl-D-glucosamine 1-carboxyvinyl-transferase, EC 2.5.1.7
   UDP-N-acetylglucosamine + Phosphoenolpyruvate → Phosphate + UDP-N-acetylglucosamine enolpyruvate  (cytosol)
   Genes: MGNFBC_02485

14. UDP-N-acetylmuramate:NADP+ oxidoreductase, EC 1.1.1.158, 1.3.1.98
   NADP + UDP-MurNAc ⇌ NADPH + H+ + UDP-N-acetylglucosamine enolpyruvate  (cytosol)
   Genes: MGNFBC_05965 or MGNFBC_05965

15. UDP-N-acetyl-D-glucosamine:NAD+ 6-oxidoreductase, EC 1.1.1.136
   H2O + 2 NAD + UDP-N-acetylglucosamine ⇌ 2 NADH + 3 H+ + UDP-N-acetyl-D-glucosaminouronate  (cytosol)
   Genes: MGNFBC_00135 or MGNFBC_06830 or MGNFBC_11500

16. UDP-N-acetyl-D-glucosamine 4-epimerase, EC 5.1.3.2, 5.1.3.7
   UDP-N-acetylglucosamine → UDP-N-acetyl-D-galactosamine  (cytosol)

17. chitobiose N-acetylglucosaminohydrolase, EC 3.2.1.52
   H2O + Chitobiose → 2 N-Acetyl-D-glucosamine  (cytosol)
   Genes: MGNFBC_00050 or MGNFBC_06590

Subsystem: Amino sugar and nucleotide sugar metabolism